De Novo Triacylglycerol Biosynthesis TG(20:0/i-15:0/a-15:0) (SMP0140725)

Organism: Mus musculus
Category: Metabolite Pathway / Metabolic

Summary
A triglyceride (TG, triacylglycerol, TAG, or triacylglyceride) is an ester derived from glycerol and three fatty acids. Triglycerides are the main constituents of body fat in humans and other animals, as well as vegetable fat. They are also present in the blood to enable the bidirectional transference of adipose fat and blood glucose from the liver, and are a major component of human skin oils. (Wikipedia) De novo biosynthesis of triglycerides is also known as the phosphatidic acid pathway, and it is mainly associated with the liver and adipose tissue. All membrane-localized enzymes are coloured dark green in the image. First, dihydroxyacetone phosphate (or glycerone phosphate) from glycolysis is used by the cytosolic enzyme glycerol-3-phosphate dehydrogenase [NAD(+)] to synthesize sn-glycerol 3-phosphate. Second, the mitochondrial outer membrane enzyme glycerol-3-phosphate acyltransferase esterifies an acyl-group to the sn-1 position of sn-glycerol 3-phosphate to form 1-acyl-sn-glycerol 3-phosphate (lysophosphatidic acid or LPA). The next three steps are localized to the endoplasmic reticulum membrane. The enzyme 1-acyl-sn-glycerol-3-phosphate acyltransferase converts LPA into phosphatidic acid (1,2-diacyl-sn-glycerol 3-phosphate) by esterifying an acyl-group to the sn-2 position of the glycerol backbone. Next, magnesium-dependent phosphatidate phosphatase catalyzes the conversion of phosphatidic acid into diacylglycerol. Last, the enzyme diacylglycerol O-acyltransferase synthesizes triacylglycerol from diacylglycerol and a fatty acyl-CoA.

Proteins
Glycerol-3-phosphate dehydrogenase [NAD(+)], cytoplasmic (Gpd1, P13707); Glycerol-3-phosphate dehydrogenase [NAD(+)], cytoplasmic (Gpd1, Q5DTS5); Glycerol-3-phosphate acyltransferase; 1-acyl-sn-glycerol-3-phosphate acyltransferase

Genes in the diagram
Gpam, Agpat1, Lpin1, Dgat1

Metabolites
Anteisopentadecanoyl-CoA; Coenzyme A; DG(20:0/i-15:0/0:0); Dihydroxyacetone phosphate; Eicosanoyl-CoA; Glycerol 3-phosphate; Hydrogen Ion; Isopentadecanoyl-CoA; LysoPA(20:0/0:0); NAD; NADH; PA(20:0/i-15:0); Phosphate; TG(20:0/i-15:0/a-15:0); Water

Reactions among these elements
1. Dihydroxyacetone phosphate + NADH => Glycerol 3-phosphate + NAD; enzyme: Glycerol-3-phosphate dehydrogenase [NAD(+)], cytoplasmic (Gpd1)
2. Eicosanoyl-CoA + Glycerol 3-phosphate => Coenzyme A + LysoPA(20:0/0:0); enzyme: Glycerol-3-phosphate acyltransferase (Gpam)
3. LysoPA(20:0/0:0) + Isopentadecanoyl-CoA => Coenzyme A + PA(20:0/i-15:0); enzyme: 1-Acyl-sn-glycerol-3-phosphate acyltransferase (Agpat2)
4. PA(20:0/i-15:0) + Water => DG(20:0/i-15:0/0:0) + Phosphate; enzyme: Phosphatidate phosphatase (Lpin1)
5. DG(20:0/i-15:0/0:0) + Anteisopentadecanoyl-CoA => TG(20:0/i-15:0/a-15:0) + Coenzyme A; enzyme: Diacylglycerol O-acyltransferase

References
PMID 3027100, PMID 3755721, PMID 3015943, PMID 1721057, PMID 16682971, PMID 16141072, PMID 9299423, PMID 14656967, PMID 15367102, PMID 11792863, PMID 11138012, PMID 9789033